Plant polysaccharide degradation in Cutibacterium acnes HL099PA1
Subsystem of AGORA2 Cutibacterium acnes HL099PA1, a genome-scale metabolic model of Cutibacterium acnes HL099PA1, version 2.01. It holds 5 reactions and 5 genes.

reaction | equation | compartment | EC | gene rule | PMID
UDP-apiose:apigenin 7-O-beta-D-glucoside 2-O-beta-D-apiofuranosyltransferase | Apigenin 7-O-beta-D-glucoside + UDP-apiose <=> Apigenin 7-O-[beta-D-apiosyl-(1->2)-beta-D-glucoside] + H+ + UDP | cytosol | - | HMPREF9343_RS04475 | -
a-galactosidase (melibiose) | H2O + Melibiose => D-Galactose + D-glucose | cytosol | 3.2.1.22 | WP_075260157.1 | -
a-galactosidase (stachyose) | H2O + Stachyose <=> D-Galactose + Raffinose | cytosol | 3.2.1.22 | WP_075260157.1 | -
Raffinose galactohydrolase | H2O + Raffinose => D-Galactose + Sucrose | cytosol | 3.2.1.22 | WP_075260157.1 | -
sucrose hydrolyzing enzyme | H2O + Sucrose => D-Fructose + D-glucose | cytosol | 3.2.1.26 | (HMPREF9343_RS02440 or WP_002522444.1) or HMPREF9343_RS03020 | -